# Selenocompound metabolism - Alteromonas sp. Mac1
KEGG pathway ale00450
Organism: Alteromonas sp. Mac1 (Prokaryotes > Bacteria > other Gammaproteobacteria > Alteromonas)
Derived from the reference map by orthology, which does not show that the pathway is active here.
Class: Metabolism > Metabolism of other amino acids

[Reactions]
- L-Selenocysteine => L-Alanine + Hydrogen selenide. L-Selenocysteine + Reduced acceptor <=> Hydrogen selenide + L-Alanine + Acceptor (R03599, EC 4.4.1.16). Catalysed by cysteine desulfurase / selenocysteine lyase: AV939_13545.
- Selenate => Adenylyl selenate. ATP + Selenate <=> Diphosphate + Adenylyl selenate (R04929, EC 2.7.7.4). Catalysed by sulfate adenylyltransferase subunit 1: AV939_09145; sulfate adenylyltransferase subunit 2: AV939_09130.
- L-Selenocystathionine => Selenohomocysteine. L-Selenocystathionine + H2O <=> Selenohomocysteine + Ammonia + Pyruvate (R04941, EC 4.4.1.13). Catalysed by cysteine-S-conjugate beta-lyase: AV939_05630, AV939_16020.
- Selenohomocysteine => L-Selenomethionine. Selenohomocysteine + 5-Methyltetrahydropteroyltri-L-glutamate <=> L-Selenomethionine + Tetrahydropteroyltri-L-glutamate (R09365, EC 2.1.1.13, 2.1.1.14). Catalysed by 5-methyltetrahydrofolate--homocysteine methyltransferase: AV939_09855; 5-methyltetrahydropteroyltriglutamate--homocysteine methyltransferase: AV939_06400.
- L-Selenomethionine => Selenomethionyl-tRNA(Met). ATP + L-Selenomethionine + tRNA(Met) <=> AMP + Diphosphate + Selenomethionyl-tRNA(Met) (R04773, EC 6.1.1.10). Catalysed by methionyl-tRNA synthetase: metG (AV939_12145).
- Selenite => Hydrogen selenide. Hydrogen selenide + 3 NADP+ + 3 H2O <=> Selenite + 3 NADPH + 5 H+ (R03596, EC 1.8.1.9). Catalysed by thioredoxin reductase (NADPH): AV939_06675.
- Methylselenic acid => Methaneselenol. 2 NADPH + 2 H+ + Methylselenic acid <=> 2 NADP+ + 2 H2O + Methaneselenol (R09372, EC 1.8.1.9). Catalysed by thioredoxin reductase (NADPH): AV939_06675.
